Cysteine and methionine metabolism in Chlamydia trachomatis serovar G (strain G/9301)
Subsystem of Path2Models BMID000000142752, a genome-scale metabolic model of Chlamydia trachomatis serovar G (strain G/9301). It holds 5 reactions and 6 genes.
The model assigns no subsystems; reactions are grouped by the KEGG pathway of their KEGG reaction, so a group may be only a fragment of its pathway. Arrows are two-way because the pipeline did not curate directions.

reaction | equation | compartment | EC | gene rule | PMID
ATP:L-aspartate 4-phosphotransferase | ATP + L-aspartate(1-) ⇌ 4-phosphonato-L-aspartic acid(2-) + ADP | intracellular | 2.7.2.4 | CTG9301_01875 or MetaCyc_GJU4_383_MONOMER or MetaCyc_GJU4_713_MONOMER | -
L-Aspartate-4-semialdehyde:NADP+ oxidoreductase (phosphorylating) | H(+) + 4-phosphonato-L-aspartic acid(2-) + NADPH ⇌ L-aspartate 4-semialdehyde + NADP(+) + phosphate | intracellular | 1.2.1.11 | CTG9301_01880 or MetaCyc_GJU4_384_MONOMER | -
L-homoserine:NADP+ oxidoreductase | H(+) + L-aspartate 4-semialdehyde + NADPH ⇌ L-homoserine zwitterion + NADP(+) | intracellular | 1.1.1.3 | MetaCyc_GJU4_383_MONOMER | -
5-Methyltetrahydrofolate:L-homocysteine S-methyltransferase | L-methionine zwitterion + (6S)-5,6,7,8-tetrahydrofolate ⇌ homocysteine zwitterion + 5-methyltetrahydrofolate(2-) | intracellular | 2.1.1.13, 2.1.1.14 | - | -
L-cysteate:2-oxoglutarate aminotransferase | 2-oxoglutarate + L-cysteate(1-) ⇌ 3-sulfonatopyruvate(2-) + L-glutamate | intracellular | 2.6.1.1 | MetaCyc_GJU4_672_MONOMER | -